A KEGG organism pathway
Organism: Salmonella enterica subsp. enterica serovar Heidelberg 41578 (Prokaryotes > Bacteria > Enterobacteria > Salmonella) (part 1 of 3)
Genes are placed on KEGG's reference pathway by orthology. The organism may not use every step.

Reaction sequence 1
Step 1: L-Glutamate <=> L-Glutamyl-tRNA(Glu). tRNA(Glu) + L-Glutamate + ATP <=> L-Glutamyl-tRNA(Glu) + Diphosphate + AMP (R05578, EC 6.1.1.17). Catalysed by glutamyl-tRNA synthetase: gltX (SEEH1578_21405).
Step 2: L-Glutamyl-tRNA(Glu) <=> (S)-4-Amino-5-oxopentanoate. L-Glutamyl-tRNA(Glu) + NADPH + H+ <=> (S)-4-Amino-5-oxopentanoate + tRNA(Glu) + NADP+ (R04109, EC 1.2.1.70). Catalysed by glutamyl-tRNA reductase: hemA (SEEH1578_18140).
Step 3: (S)-4-Amino-5-oxopentanoate <=> 5-Aminolevulinate. 5-Aminolevulinate <=> (S)-4-Amino-5-oxopentanoate (R02272, EC 5.4.3.8). Catalysed by glutamate-1-semialdehyde 2,1-aminomutase: SEEH1578_10130.
Step 4: 5-Aminolevulinate <=> Porphobilinogen. 2 5-Aminolevulinate <=> Porphobilinogen + 2 H2O (R00036, EC 4.2.1.24). Catalysed by porphobilinogen synthase: SEEH1578_11280.
Step 5: Porphobilinogen <=> Hydroxymethylbilane. 4 Porphobilinogen + H2O <=> Hydroxymethylbilane + 4 Ammonia (R00084, EC 2.5.1.61). Catalysed by hydroxymethylbilane synthase: hemC (SEEH1578_05785).
Step 6: Hydroxymethylbilane <=> Uroporphyrinogen III. Hydroxymethylbilane <=> Uroporphyrinogen III + H2O (R03165, EC 4.2.1.75). Catalysed by uroporphyrinogen-III synthase: hemD (SEEH1578_05780).
Step 7: Uroporphyrinogen III <=> Coproporphyrinogen III. Uroporphyrinogen III <=> Coproporphyrinogen III + 4 CO2 (R03197, EC 4.1.1.37). Catalysed by uroporphyrinogen decarboxylase: hemE (SEEH1578_07015).
Step 8: Coproporphyrinogen III <=> Protoporphyrinogen IX. Coproporphyrinogen III + Oxygen <=> Protoporphyrinogen IX + 2 CO2 + 2 H2O (R03220, EC 1.3.3.3). Catalysed by coproporphyrinogen III oxidase: SEEH1578_21580. Alternatively: Coproporphyrinogen III + 2 S-Adenosyl-L-methionine <=> Protoporphyrinogen IX + 2 CO2 + 2 L-Methionine + 2 5'-Deoxyadenosine (R06895, EC 1.3.98.3). Catalysed by oxygen-independent coproporphyrinogen III oxidase: SEEH1578_06070.
Step 9: Protoporphyrinogen IX <=> Protoporphyrin. Protoporphyrinogen IX + 3 Quinone <=> Protoporphyrin + 3 Hydroquinone (R09489, EC 1.3.5.3). Catalysed by menaquinone-dependent protoporphyrinogen oxidase: hemG (SEEH1578_06015).
Step 10: Protoporphyrin <=> Heme. Protoporphyrin + Fe2+ <=> Heme + 2 H+ (R00310, EC 4.98.1.1). Catalysed by protoporphyrin/coproporphyrin ferrochelatase: hemH (SEEH1578_11880).

Reaction sequence 2
Step 1: Pyruvate <=> (S)-2-Acetolactate. (S)-2-Acetolactate + CO2 <=> 2 Pyruvate (R00226, EC 2.2.1.6). Catalysed by acetolactate synthase I/II/III large subunit: SEEH1578_05130, SEEH1578_05620, SEEH1578_09610; acetolactate synthase I/III small subunit: SEEH1578_05125, ilvH (SEEH1578_09615); acetolactate synthase II small subunit: ilvM (SEEH1578_05625).
Step 2: (S)-2-Acetolactate <=> 3-Hydroxy-3-methyl-2-oxobutanoic acid (R05071, EC 1.1.1.86). Catalysed by ketol-acid reductoisomerase: SEEH1578_05660.
Step 3: 3-Hydroxy-3-methyl-2-oxobutanoic acid <=> (R)-2,3-Dihydroxy-3-methylbutanoate. (R)-2,3-Dihydroxy-3-methylbutanoate + NADP+ <=> 3-Hydroxy-3-methyl-2-oxobutanoic acid + NADPH + H+ (R04440, EC 1.1.1.86). Catalysed by ketol-acid reductoisomerase: SEEH1578_05660.
Alternative to steps 2-3: (S)-2-Acetolactate => (R)-2,3-Dihydroxy-3-methylbutanoate. (R)-2,3-Dihydroxy-3-methylbutanoate + NADP+ <=> (S)-2-Acetolactate + NADPH + H+ (R04439, EC 1.1.1.86). Catalysed by ketol-acid reductoisomerase: SEEH1578_05660.
Step 4: (R)-2,3-Dihydroxy-3-methylbutanoate <=> 3-Methyl-2-oxobutanoic acid. (R)-2,3-Dihydroxy-3-methylbutanoate <=> 3-Methyl-2-oxobutanoic acid + H2O (R04441, EC 4.2.1.9). Catalysed by dihydroxy-acid dehydratase: SEEH1578_03735, SEEH1578_05635.
Step 5: 3-Methyl-2-oxobutanoic acid <=> L-Valine. L-Valine + 2-Oxoglutarate <=> 3-Methyl-2-oxobutanoic acid + L-Glutamate (R01214, EC 2.6.1.42). Catalysed by branched-chain amino acid aminotransferase: SEEH1578_05630.
Step 6: New starting compound: 2-Oxobutanoate <=> (S)-2-Aceto-2-hydroxybutanoate. Pyruvate + 2-Oxobutanoate <=> (S)-2-Aceto-2-hydroxybutanoate + CO2 (R08648, EC 2.2.1.6). Catalysed by acetolactate synthase I/II/III large subunit: SEEH1578_05130, SEEH1578_05620, SEEH1578_09610; acetolactate synthase I/III small subunit: SEEH1578_05125, ilvH; acetolactate synthase II small subunit: ilvM.
Step 7: (S)-2-Aceto-2-hydroxybutanoate <=> (R)-3-Hydroxy-3-methyl-2-oxopentanoate (R05069, EC 1.1.1.86). Catalysed by ketol-acid reductoisomerase: SEEH1578_05660.
Step 8: (R)-3-Hydroxy-3-methyl-2-oxopentanoate <=> (R)-2,3-Dihydroxy-3-methylpentanoate. (R)-2,3-Dihydroxy-3-methylpentanoate + NADP+ <=> (R)-3-Hydroxy-3-methyl-2-oxopentanoate + NADPH + H+ (R05068, EC 1.1.1.86). Catalysed by ketol-acid reductoisomerase: SEEH1578_05660.
Step 9: (R)-2,3-Dihydroxy-3-methylpentanoate <=> (S)-3-Methyl-2-oxopentanoic acid. (R)-2,3-Dihydroxy-3-methylpentanoate <=> (S)-3-Methyl-2-oxopentanoic acid + H2O (R05070, EC 4.2.1.9). Catalysed by dihydroxy-acid dehydratase: SEEH1578_03735, SEEH1578_05635.
Step 10: (S)-3-Methyl-2-oxopentanoic acid <=> L-Isoleucine. L-Isoleucine + 2-Oxoglutarate <=> (S)-3-Methyl-2-oxopentanoic acid + L-Glutamate (R02199, EC 2.6.1.42). Catalysed by branched-chain amino acid aminotransferase: SEEH1578_05630.

Reaction sequence 3
Step 1: 5-Phospho-alpha-D-ribose 1-diphosphate <=> 1-(5-Phospho-D-ribosyl)-ATP. 1-(5-Phospho-D-ribosyl)-ATP + Diphosphate <=> ATP + 5-Phospho-alpha-D-ribose 1-diphosphate (R01071, EC 2.4.2.17). Catalysed by ATP phosphoribosyltransferase: hisG (SEEH1578_19635).
Step 2: 1-(5-Phospho-D-ribosyl)-ATP <=> Phosphoribosyl-AMP. 1-(5-Phospho-D-ribosyl)-ATP + H2O <=> Phosphoribosyl-AMP + Diphosphate (R04035, EC 3.6.1.31). Catalysed by phosphoribosyl-AMP cyclohydrolase / phosphoribosyl-ATP pyrophosphohydrolase: SEEH1578_19670.
Step 3: Phosphoribosyl-AMP <=> 5-(5-Phospho-D-ribosylaminoformimino)-1-(5-phosphoribosyl)-imidazole-4-carboxamide. Phosphoribosyl-AMP + H2O <=> 5-(5-Phospho-D-ribosylaminoformimino)-1-(5-phosphoribosyl)-imidazole-4-carboxamide (R04037, EC 3.5.4.19). Catalysed by phosphoribosyl-AMP cyclohydrolase / phosphoribosyl-ATP pyrophosphohydrolase: SEEH1578_19670.
Step 4: 5-(5-Phospho-D-ribosylaminoformimino)-1-(5-phosphoribosyl)-imidazole-4-carboxamide <=> N-(5'-Phospho-D-1'-ribulosylformimino)-5-amino-1-(5''-phospho-D-ribosyl)-4-imidazolecarboxamide (R04640, EC 5.3.1.16). Catalysed by phosphoribosylformimino-5-aminoimidazole carboxamide ribotide isomerase: SEEH1578_19660.
Step 5: N-(5'-Phospho-D-1'-ribulosylformimino)-5-amino-1-(5''-phospho-D-ribosyl)-4-imidazolecarboxamide <=> D-erythro-1-(Imidazol-4-yl)glycerol 3-phosphate. N-(5'-Phospho-D-1'-ribulosylformimino)-5-amino-1-(5''-phospho-D-ribosyl)-4-imidazolecarboxamide + L-Glutamine <=> D-erythro-1-(Imidazol-4-yl)glycerol 3-phosphate + 1-(5'-Phosphoribosyl)-5-amino-4-imidazolecarboxamide + L-Glutamate (R04558, EC 4.3.2.10). Catalysed by imidazole glycerol-phosphate synthase subunit HisF: SEEH1578_19665; imidazole glycerol-phosphate synthase subunit HisH: hisH (SEEH1578_19655).
Step 6: D-erythro-1-(Imidazol-4-yl)glycerol 3-phosphate <=> 3-(Imidazol-4-yl)-2-oxopropyl phosphate. D-erythro-1-(Imidazol-4-yl)glycerol 3-phosphate <=> 3-(Imidazol-4-yl)-2-oxopropyl phosphate + H2O (R03457, EC 4.2.1.19). Catalysed by imidazoleglycerol-phosphate dehydratase / histidinol-phosphatase: SEEH1578_19650.
Step 7: 3-(Imidazol-4-yl)-2-oxopropyl phosphate <=> L-Histidinol phosphate. L-Histidinol phosphate + 2-Oxoglutarate <=> 3-(Imidazol-4-yl)-2-oxopropyl phosphate + L-Glutamate (R03243, EC 2.6.1.9). Catalysed by histidinol-phosphate aminotransferase: SEEH1578_19645.
Step 8: L-Histidinol phosphate <=> L-Histidinol. L-Histidinol phosphate + H2O <=> L-Histidinol + Orthophosphate (R03013, EC 3.1.3.15). Catalysed by imidazoleglycerol-phosphate dehydratase / histidinol-phosphatase: SEEH1578_19650.
Step 9: L-Histidinol <=> L-Histidinal. L-Histidinol + NAD+ <=> L-Histidinal + NADH + H+ (R03012, EC 1.1.1.23). Catalysed by histidinol dehydrogenase: hisD (SEEH1578_19640).
Step 10: L-Histidinal <=> L-Histidine. L-Histidinal + H2O + NAD+ <=> L-Histidine + NADH + H+ (R01163, EC 1.1.1.23). Catalysed by histidinol dehydrogenase: hisD.

Reaction sequence 4
Step 1: GTP <=> 2,5-Diamino-6-(5-phospho-D-ribosylamino)pyrimidin-4(3H)-one. GTP + 4 H2O <=> Formate + 2,5-Diamino-6-(5-phospho-D-ribosylamino)pyrimidin-4(3H)-one + 2 Orthophosphate (R00425, EC 3.5.4.25). Catalysed by GTP cyclohydrolase II: ribA (SEEH1578_17820).
Step 2: 2,5-Diamino-6-(5-phospho-D-ribosylamino)pyrimidin-4(3H)-one <=> 5-Amino-6-(5'-phosphoribosylamino)uracil. 2,5-Diamino-6-(5-phospho-D-ribosylamino)pyrimidin-4(3H)-one + H2O <=> 5-Amino-6-(5'-phosphoribosylamino)uracil + Ammonia (R03459, EC 3.5.4.26). Catalysed by diaminohydroxyphosphoribosylaminopyrimidine deaminase / 5-amino-6-(5-phosphoribosylamino)uracil reductase: ribD (SEEH1578_11510).
Step 3: 5-Amino-6-(5'-phosphoribosylamino)uracil <=> 5-Amino-6-(5'-phospho-D-ribitylamino)uracil. 5-Amino-6-(5'-phospho-D-ribitylamino)uracil + NADP+ <=> 5-Amino-6-(5'-phosphoribosylamino)uracil + NADPH + H+ (R03458, EC 1.1.1.193). Catalysed by diaminohydroxyphosphoribosylaminopyrimidine deaminase / 5-amino-6-(5-phosphoribosylamino)uracil reductase: ribD.
Step 4: 5-Amino-6-(5'-phospho-D-ribitylamino)uracil <=> 5-Amino-6-(1-D-ribitylamino)uracil. 5-Amino-6-(5'-phospho-D-ribitylamino)uracil + H2O <=> 5-Amino-6-(1-D-ribitylamino)uracil + Orthophosphate (R07280, EC 3.1.3.104). Catalysed by FMN hydrolase / 5-amino-6-(5-phospho-D-ribitylamino)uracil phosphatase: SEEH1578_13735; FMN hydrolase / 5-amino-6-(5-phospho-D-ribitylamino)uracil phosphatase: SEEH1578_05825.
Step 5: New starting compound: D-Ribulose 5-phosphate <=> L-3,4-Dihydroxybutan-2-one 4-phosphate. D-Ribulose 5-phosphate <=> L-3,4-Dihydroxybutan-2-one 4-phosphate + Formate (R07281, EC 4.1.99.12). Catalysed by 3,4-dihydroxy 2-butanone 4-phosphate synthase: ribB (SEEH1578_02120).
Step 6: 5-Amino-6-(1-D-ribitylamino)uracil + L-3,4-Dihydroxybutan-2-one 4-phosphate <=> 6,7-Dimethyl-8-(D-ribityl)lumazine. 5-Amino-6-(1-D-ribitylamino)uracil + L-3,4-Dihydroxybutan-2-one 4-phosphate <=> 6,7-Dimethyl-8-(D-ribityl)lumazine + 2 H2O + Orthophosphate (R04457, EC 2.5.1.78). Catalysed by 6,7-dimethyl-8-ribityllumazine synthase: SEEH1578_11515.
Step 7: 6,7-Dimethyl-8-(D-ribityl)lumazine <=> Riboflavin. 2 6,7-Dimethyl-8-(D-ribityl)lumazine <=> Riboflavin + 5-Amino-6-(1-D-ribitylamino)uracil (R00066, EC 2.5.1.9). Catalysed by riboflavin synthase: SEEH1578_16355.
Step 8: Riboflavin <=> FMN. ATP + Riboflavin <=> ADP + FMN (R00549, EC 2.7.1.26). Catalysed by riboflavin kinase / FMN adenylyltransferase: SEEH1578_09260.
Step 9: FMN <=> FAD. ATP + FMN <=> Diphosphate + FAD (R00161, EC 2.7.7.2). Catalysed by riboflavin kinase / FMN adenylyltransferase: SEEH1578_09260.

Reaction sequence 5
Step 1: Chorismate <=> 4-Hydroxybenzoate. 4-Hydroxybenzoate + Pyruvate <=> Chorismate (R01302, EC 4.1.3.40). Catalysed by chorismate lyase: ubiC (SEEH1578_07335).
Step 2: 4-Hydroxybenzoate + all-trans-Polyprenyl diphosphate <=> 4-Hydroxy-3-polyprenylbenzoate. all-trans-Polyprenyl diphosphate + 4-Hydroxybenzoate <=> 4-Hydroxy-3-polyprenylbenzoate + Diphosphate (R05000, EC 2.5.1.39). Catalysed by 4-hydroxybenzoate polyprenyltransferase: ubiA (SEEH1578_07340).
Step 3: 4-Hydroxy-3-polyprenylbenzoate <=> 2-Polyprenylphenol. 2-Polyprenylphenol + CO2 <=> 4-Hydroxy-3-polyprenylbenzoate (R04985, EC 4.1.1.98). Catalysed by 4-hydroxy-3-polyprenylbenzoate decarboxylase: SEEH1578_05975; flavin prenyltransferase: SEEH1578_21055, SEEH1578_23415.
Step 4: 2-Polyprenylphenol <=> 2-Polyprenyl-6-hydroxyphenol. 2-Polyprenylphenol + NADPH + H+ + Oxygen <=> 2-Polyprenyl-6-hydroxyphenol + NADP+ + H2O (R08768, EC 1.14.13.240). Catalysed by 2-polyprenylphenol 6-hydroxylase: SEEH1578_01400.
Step 5: 2-Polyprenyl-6-hydroxyphenol <=> 2-Polyprenyl-6-methoxyphenol. 2-Polyprenyl-6-hydroxyphenol + S-Adenosyl-L-methionine <=> 2-Polyprenyl-6-methoxyphenol + S-Adenosyl-L-homocysteine (R08769, EC 2.1.1.222). Catalysed by 2-polyprenyl-6-hydroxyphenyl methylase / 3-demethylubiquinone-9 3-methyltransferase: SEEH1578_20655.
Step 6: 2-Polyprenyl-6-methoxyphenol <=> 2-Methoxy-6-all-trans-polyprenyl-1,4-benzoquinol. 2-Polyprenyl-6-methoxyphenol + Oxygen <=> 2-Methoxy-6-all-trans-polyprenyl-1,4-benzoquinol + H2O (R12658, EC 1.14.13.-). Catalysed by 2-octaprenyl-6-methoxyphenol hydroxylase: SEEH1578_01405.
Step 7: 2-Methoxy-6-all-trans-polyprenyl-1,4-benzoquinol <=> 5-Methoxy-2-methyl-3-(all-trans-polyprenyl)benzene-1,4-diol. S-Adenosyl-L-methionine + 2-Methoxy-6-all-trans-polyprenyl-1,4-benzoquinol <=> S-Adenosyl-L-homocysteine + 5-Methoxy-2-methyl-3-(all-trans-polyprenyl)benzene-1,4-diol (R09737, EC 2.1.1.201). Catalysed by demethylmenaquinone methyltransferase / 2-methoxy-6-polyprenyl-1,4-benzoquinol methylase: ubiE (SEEH1578_05935).
Step 8: 5-Methoxy-2-methyl-3-(all-trans-polyprenyl)benzene-1,4-diol <=> 3-Demethylubiquinol. 5-Methoxy-2-methyl-3-(all-trans-polyprenyl)benzene-1,4-diol + Reduced acceptor + Oxygen <=> 3-Demethylubiquinol + Acceptor + H2O (R12067, EC 1.14.99.60). Catalysed by 3-demethoxyubiquinol 3-hydroxylase: ubiF (SEEH1578_12790).
Step 9: 3-Demethylubiquinol <=> Ubiquinol. S-Adenosyl-L-methionine + 3-Demethylubiquinol <=> S-Adenosyl-L-homocysteine + Ubiquinol (R12657, EC 2.1.1.64). Catalysed by 2-polyprenyl-6-hydroxyphenyl methylase / 3-demethylubiquinone-9 3-methyltransferase: SEEH1578_20655.

Reaction sequence 6
Step 1: D-Glyceraldehyde 3-phosphate + Pyruvate <=> 1-Deoxy-D-xylulose 5-phosphate. Pyruvate + D-Glyceraldehyde 3-phosphate <=> 1-Deoxy-D-xylulose 5-phosphate + CO2 (R05636, EC 2.2.1.7). Catalysed by 1-deoxy-D-xylulose-5-phosphate synthase: SEEH1578_11540.
Step 2: 1-Deoxy-D-xylulose 5-phosphate <=> 2-C-Methyl-D-erythritol 4-phosphate. 2-C-Methyl-D-erythritol 4-phosphate + NADP+ <=> 1-Deoxy-D-xylulose 5-phosphate + NADPH + H+ (R05688, EC 1.1.1.267). Catalysed by 1-deoxy-D-xylulose-5-phosphate reductoisomerase: SEEH1578_10220.
Step 3: 2-C-Methyl-D-erythritol 4-phosphate <=> 4-(Cytidine 5'-diphospho)-2-C-methyl-D-erythritol. 2-C-Methyl-D-erythritol 4-phosphate + CTP <=> 4-(Cytidine 5'-diphospho)-2-C-methyl-D-erythritol + Diphosphate (R05633, EC 2.7.7.60). Catalysed by 2-C-methyl-D-erythritol 4-phosphate cytidylyltransferase: ispD (SEEH1578_00655).
Step 4: 4-(Cytidine 5'-diphospho)-2-C-methyl-D-erythritol <=> 2-Phospho-4-(cytidine 5'-diphospho)-2-C-methyl-D-erythritol. 4-(Cytidine 5'-diphospho)-2-C-methyl-D-erythritol + ATP <=> 2-Phospho-4-(cytidine 5'-diphospho)-2-C-methyl-D-erythritol + ADP (R05634, EC 2.7.1.148). Catalysed by 4-diphosphocytidyl-2-C-methyl-D-erythritol kinase: ipk (SEEH1578_18155).
Step 5: 2-Phospho-4-(cytidine 5'-diphospho)-2-C-methyl-D-erythritol <=> 2-C-Methyl-D-erythritol 2,4-cyclodiphosphate. 2-Phospho-4-(cytidine 5'-diphospho)-2-C-methyl-D-erythritol <=> 2-C-Methyl-D-erythritol 2,4-cyclodiphosphate + CMP (R05637, EC 4.6.1.12). Catalysed by 2-C-methyl-D-erythritol 2,4-cyclodiphosphate synthase: ispF (SEEH1578_00650).
Step 6: 2-C-Methyl-D-erythritol 2,4-cyclodiphosphate <=> 1-Hydroxy-2-methyl-2-butenyl 4-diphosphate. 2-C-Methyl-D-erythritol 2,4-cyclodiphosphate + 2 Reduced ferredoxin <=> 1-Hydroxy-2-methyl-2-butenyl 4-diphosphate + H2O + 2 Oxidized ferredoxin (R08689, EC 1.17.7.1). Catalysed by (E)-4-hydroxy-3-methylbut-2-enyl-diphosphate synthase: ispG (SEEH1578_21930). Alternatively: 1-Hydroxy-2-methyl-2-butenyl 4-diphosphate + H2O + Oxidized flavodoxin <=> 2-C-Methyl-D-erythritol 2,4-cyclodiphosphate + Reduced flavodoxin (R10859, EC 1.17.7.3). Catalysed by (E)-4-hydroxy-3-methylbut-2-enyl-diphosphate synthase: ispG.
Step 7: 1-Hydroxy-2-methyl-2-butenyl 4-diphosphate <=> Isopentenyl diphosphate. 1-Hydroxy-2-methyl-2-butenyl 4-diphosphate + 2 Reduced ferredoxin + 2 H+ <=> Isopentenyl diphosphate + 2 Oxidized ferredoxin + H2O (R05884, EC 1.17.7.4). Catalysed by 4-hydroxy-3-methylbut-2-en-1-yl diphosphate reductase: ispH (SEEH1578_09280).
Step 8: Isopentenyl diphosphate <=> Dimethylallyl diphosphate (R01123, EC 5.3.3.2). Catalysed by isopentenyl-diphosphate Delta-isomerase: SEEH1578_01305.

Reaction sequence 7
Step 1: L-Glutamyl-tRNA(Glu) <=> (S)-4-Amino-5-oxopentanoate. Reaction R04109 (hemA), as in step 2 of reaction sequence 1.
Step 2: (S)-4-Amino-5-oxopentanoate <=> 5-Aminolevulinate. Reaction R02272 (SEEH1578_10130), as in step 3 of reaction sequence 1.
Step 3: 5-Aminolevulinate <=> Porphobilinogen. Reaction R00036 (SEEH1578_11280), as in step 4 of reaction sequence 1.
Step 4: Porphobilinogen <=> Hydroxymethylbilane. Reaction R00084 (hemC), as in step 5 of reaction sequence 1.
Step 5: Hydroxymethylbilane <=> Uroporphyrinogen III. Reaction R03165 (hemD), as in step 6 of reaction sequence 1.
Step 6: Uroporphyrinogen III <=> Precorrin 2. 2 S-Adenosyl-L-methionine + Uroporphyrinogen III <=> 2 S-Adenosyl-L-homocysteine + Precorrin 2 (R03194, EC 2.1.1.107). Catalysed by uroporphyrin-III C-methyltransferase / precorrin-2 dehydrogenase / sirohydrochlorin ferrochelatase: cysG (SEEH1578_03470); uroporphyrin-III C-methyltransferase: SEEH1578_05775.
Step 7: Precorrin 2 <=> Sirohydrochlorin. Precorrin 2 + NAD+ <=> Sirohydrochlorin + NADH + H+ (R03947, EC 1.3.1.76). Catalysed by uroporphyrin-III C-methyltransferase / precorrin-2 dehydrogenase / sirohydrochlorin ferrochelatase: cysG.
Step 8: Sirohydrochlorin <=> Siroheme. Siroheme + 2 H+ <=> Fe2+ + Sirohydrochlorin (R02864, EC 4.99.1.4). Catalysed by uroporphyrin-III C-methyltransferase / precorrin-2 dehydrogenase / sirohydrochlorin ferrochelatase: cysG.

Reaction sequence 8
Step 1: Chorismate <=> 4-Hydroxybenzoate. Reaction R01302 (ubiC), as in step 1 of reaction sequence 5.
Step 2: 4-Hydroxybenzoate + all-trans-Polyprenyl diphosphate <=> 4-Hydroxy-3-polyprenylbenzoate. Reaction R05000 (ubiA), as in step 2 of reaction sequence 5.
Step 3: 4-Hydroxy-3-polyprenylbenzoate <=> 2-Polyprenylphenol. Reaction R04985 (SEEH1578_05975, SEEH1578_21055, SEEH1578_23415), as in step 3 of reaction sequence 5.
Step 4: 2-Polyprenylphenol <=> 2-Polyprenyl-6-hydroxyphenol. 2-Polyprenylphenol + Prephenate + Acceptor <=> 2-Polyprenyl-6-hydroxyphenol + Phenylpyruvate + CO2 + Reduced acceptor (R13439, EC 1.97.1.15). Catalysed by 2-(all-trans-polyprenyl)phenol 6-hydroxylase (prephenate) UbiU: SEEH1578_02490; 2-(all-trans-polyprenyl)phenol 6-hydroxylase (prephenate) UbiV: SEEH1578_02495.
Step 5: 2-Polyprenyl-6-hydroxyphenol <=> 2-Polyprenyl-6-methoxyphenol. Reaction R08769 (SEEH1578_20655), as in step 5 of reaction sequence 5.
Step 6: 2-Polyprenyl-6-methoxyphenol <=> 2-Methoxy-6-all-trans-polyprenyl-1,4-benzoquinol. 2-Polyprenyl-6-methoxyphenol + Prephenate + Acceptor <=> 2-Methoxy-6-all-trans-polyprenyl-1,4-benzoquinol + Phenylpyruvate + CO2 + Reduced acceptor (R13440, EC 1.97.1.15). Catalysed by 2-(all-trans-polyprenyl)phenol 6-hydroxylase (prephenate) UbiU: SEEH1578_02490; 2-(all-trans-polyprenyl)phenol 6-hydroxylase (prephenate) UbiV: SEEH1578_02495.
Step 7: 2-Methoxy-6-all-trans-polyprenyl-1,4-benzoquinol <=> 5-Methoxy-2-methyl-3-(all-trans-polyprenyl)benzene-1,4-diol. Reaction R09737 (ubiE), as in step 7 of reaction sequence 5.
Step 8: 5-Methoxy-2-methyl-3-(all-trans-polyprenyl)benzene-1,4-diol <=> 3-Demethylubiquinol. 5-Methoxy-2-methyl-3-(all-trans-polyprenyl)benzene-1,4-diol + Prephenate + Acceptor <=> 3-Demethylubiquinol + Phenylpyruvate + CO2 + Reduced acceptor (R13441, EC 1.97.1.15). Catalysed by 2-(all-trans-polyprenyl)phenol 6-hydroxylase (prephenate) UbiU: SEEH1578_02490; 2-(all-trans-polyprenyl)phenol 6-hydroxylase (prephenate) UbiV: SEEH1578_02495.
Step 9: 3-Demethylubiquinol <=> Ubiquinol. Reaction R12657 (SEEH1578_20655), as in step 9 of reaction sequence 5.

Reaction sequence 9
Step 1: Phosphoenolpyruvate + D-Erythrose 4-phosphate <=> 2-Dehydro-3-deoxy-D-arabino-heptonate 7-phosphate. Phosphoenolpyruvate + D-Erythrose 4-phosphate + H2O <=> 2-Dehydro-3-deoxy-D-arabino-heptonate 7-phosphate + Orthophosphate (R01826, EC 2.5.1.54). Catalysed by 3-deoxy-7-phosphoheptulonate synthase: SEEH1578_13185, SEEH1578_15960, SEEH1578_22380.
Step 2: 2-Dehydro-3-deoxy-D-arabino-heptonate 7-phosphate <=> 3-Dehydroquinate. 2-Dehydro-3-deoxy-D-arabino-heptonate 7-phosphate <=> 3-Dehydroquinate + Orthophosphate (R03083, EC 4.2.3.4). Catalysed by 3-dehydroquinate synthase: aroB (SEEH1578_03510).
Step 3: 3-Dehydroquinate <=> 3-Dehydroshikimate. 3-Dehydroquinate <=> 3-Dehydroshikimate + H2O (R03084, EC 4.2.1.10). Catalysed by 3-dehydroquinate dehydratase I: aroD (SEEH1578_16020).
Step 4: 3-Dehydroshikimate <=> Shikimate. Shikimate + NADP+ <=> 3-Dehydroshikimate + NADPH + H+ (R02413, EC 1.1.1.25, 1.1.1.282). Catalysed by shikimate dehydrogenase: aroE (SEEH1578_03080), SEEH1578_05450; quinate/shikimate dehydrogenase: SEEH1578_16025.
Step 5: Shikimate <=> Shikimate 3-phosphate. ATP + Shikimate <=> ADP + Shikimate 3-phosphate (R02412, EC 2.7.1.71). Catalysed by shikimate kinase: aroK (SEEH1578_03515), aroL (SEEH1578_11360).
Step 6: Shikimate 3-phosphate <=> 5-O-(1-Carboxyvinyl)-3-phosphoshikimate. Phosphoenolpyruvate + Shikimate 3-phosphate <=> Orthophosphate + 5-O-(1-Carboxyvinyl)-3-phosphoshikimate (R03460, EC 2.5.1.19). Catalysed by 3-phosphoshikimate 1-carboxyvinyltransferase: SEEH1578_14090.
Step 7: 5-O-(1-Carboxyvinyl)-3-phosphoshikimate <=> Chorismate. 5-O-(1-Carboxyvinyl)-3-phosphoshikimate <=> Chorismate + Orthophosphate (R01714, EC 4.2.3.5). Catalysed by chorismate synthase: SEEH1578_21195.

Reaction sequence 10
Step 1: Chorismate <=> Anthranilate. Chorismate + Ammonia <=> Anthranilate + Pyruvate + H2O (R00985, EC 4.1.3.27). Catalysed by anthranilate synthase component I: SEEH1578_17885; anthranilate synthase/phosphoribosyltransferase: SEEH1578_17890. Alternatively: Chorismate + L-Glutamine <=> Anthranilate + Pyruvate + L-Glutamate (R00986, EC 4.1.3.27). Catalysed by anthranilate synthase component I: SEEH1578_17885; anthranilate synthase/phosphoribosyltransferase: SEEH1578_17890.
Step 2: Anthranilate <=> N-(5-Phospho-D-ribosyl)anthranilate. N-(5-Phospho-D-ribosyl)anthranilate + Diphosphate <=> Anthranilate + 5-Phospho-alpha-D-ribose 1-diphosphate (R01073, EC 2.4.2.18). Catalysed by anthranilate synthase/phosphoribosyltransferase: SEEH1578_17890.
Step 3: N-(5-Phospho-D-ribosyl)anthranilate <=> 1-(2-Carboxyphenylamino)-1-deoxy-D-ribulose 5-phosphate (R03509, EC 5.3.1.24). Catalysed by indole-3-glycerol phosphate synthase / phosphoribosylanthranilate isomerase: SEEH1578_17895.
Step 4: 1-(2-Carboxyphenylamino)-1-deoxy-D-ribulose 5-phosphate <=> Indoleglycerol phosphate. 1-(2-Carboxyphenylamino)-1-deoxy-D-ribulose 5-phosphate <=> Indoleglycerol phosphate + CO2 + H2O (R03508, EC 4.1.1.48). Catalysed by indole-3-glycerol phosphate synthase / phosphoribosylanthranilate isomerase: SEEH1578_17895.
Step 5: Indoleglycerol phosphate <=> L-Tryptophan. L-Serine + Indoleglycerol phosphate <=> L-Tryptophan + D-Glyceraldehyde 3-phosphate + H2O (R02722, EC 4.2.1.20). Catalysed by tryptophan synthase alpha chain: trpA (SEEH1578_17905); tryptophan synthase beta chain: SEEH1578_17900.

Reaction sequence 11
Step 1: Acetyl-CoA + Oxaloacetate <=> Citrate. Citrate + CoA <=> Acetyl-CoA + H2O + Oxaloacetate (R00351, EC 2.3.3.1, 2.3.3.5). Catalysed by citrate synthase: gltA (SEEH1578_13055); 2-methylcitrate synthase: SEEH1578_11265.
Step 2: Citrate <=> cis-Aconitate. Citrate <=> cis-Aconitate + H2O (R01325, EC 4.2.1.3). Catalysed by aconitate hydratase: SEEH1578_17825; aconitate hydratase 2 / 2-methylisocitrate dehydratase: SEEH1578_09830.
Step 3: cis-Aconitate <=> Isocitrate. Isocitrate <=> cis-Aconitate + H2O (R01900, EC 4.2.1.3). Catalysed by aconitate hydratase: SEEH1578_17825; aconitate hydratase 2 / 2-methylisocitrate dehydratase: SEEH1578_09830.
Step 4: Isocitrate <=> Glyoxylate. Isocitrate <=> Succinate + Glyoxylate (R00479, EC 4.1.3.1). Catalysed by isocitrate/methylisocitrate lyase: SEEH1578_07080.
Step 5: Acetyl-CoA + Glyoxylate <=> (S)-Malate. (S)-Malate + CoA <=> Acetyl-CoA + H2O + Glyoxylate (R00472, EC 2.3.3.9). Catalysed by malate synthase: SEEH1578_07075.
Step 6: (S)-Malate <=> Oxaloacetate. (S)-Malate + NAD+ <=> Oxaloacetate + NADH + H+ (R00342, EC 1.1.1.37). Catalysed by malate dehydrogenase: SEEH1578_02895.

Reaction sequence 12
Step 1: L-Aspartate <=> 4-Phospho-L-aspartate. ATP + L-Aspartate <=> ADP + 4-Phospho-L-aspartate (R00480, EC 2.7.2.4). Catalysed by aspartate kinase: SEEH1578_07270; bifunctional aspartokinase / homoserine dehydrogenase 1: thrA (SEEH1578_09040); bifunctional aspartokinase / homoserine dehydrogenase 2: metL (SEEH1578_06780).
Step 2: 4-Phospho-L-aspartate <=> L-Aspartate 4-semialdehyde. L-Aspartate 4-semialdehyde + Orthophosphate + NADP+ <=> 4-Phospho-L-aspartate + NADPH + H+ (R02291, EC 1.2.1.11). Catalysed by aspartate-semialdehyde dehydrogenase: SEEH1578_03775.
Step 3: L-Aspartate 4-semialdehyde <=> L-Homoserine. L-Homoserine + NAD+ <=> L-Aspartate 4-semialdehyde + NADH + H+ (R01773, EC 1.1.1.3). Catalysed by bifunctional aspartokinase / homoserine dehydrogenase 1: thrA; bifunctional aspartokinase / homoserine dehydrogenase 2: metL. Alternatively: L-Homoserine + NADP+ <=> L-Aspartate 4-semialdehyde + NADPH + H+ (R01775, EC 1.1.1.3). Catalysed by bifunctional aspartokinase / homoserine dehydrogenase 1: thrA; bifunctional aspartokinase / homoserine dehydrogenase 2: metL.
Step 4: L-Homoserine <=> O-Phospho-L-homoserine. ATP + L-Homoserine <=> ADP + O-Phospho-L-homoserine (R01771, EC 2.7.1.39). Catalysed by homoserine kinase: SEEH1578_09045.
Step 5: O-Phospho-L-homoserine <=> L-Threonine. O-Phospho-L-homoserine + H2O <=> L-Threonine + Orthophosphate (R01466, EC 4.2.3.1). Catalysed by threonine synthase: SEEH1578_09050.

Reaction sequence 13
Step 1: D-Glucose 1-phosphate <=> ADP-glucose. ATP + D-Glucose 1-phosphate <=> Diphosphate + ADP-glucose (R00948, EC 2.7.7.27). Catalysed by glucose-1-phosphate adenylyltransferase: glgC (SEEH1578_03760).
Step 2: ADP-glucose <=> Amylose. ADP-glucose + Amylose <=> ADP + Amylose (R02421, EC 2.4.1.21). Catalysed by starch synthase: glgA (SEEH1578_03755).
Step 3: Amylose <=> Starch (R02110, EC 2.4.1.18). Catalysed by 1,4-alpha-glucan branching enzyme: SEEH1578_03770.
Step 4: Starch <=> Maltodextrin. Starch + n H2O <=> (n+1) Maltodextrin (R11261, EC 3.2.1.68). Catalysed by isoamylase: SEEH1578_17030.
Step 5: Maltodextrin <=> 1-alpha-D-[(1->4)-alpha-D-Glucosyl](n-1)-alpha-D-glucopyranoside (R01824, EC 5.4.99.15). Catalysed by (1->4)-alpha-D-glucan 1-alpha-D-glucosylmutase: SEEH1578_17035.
Step 6: 1-alpha-D-[(1->4)-alpha-D-Glucosyl](n-1)-alpha-D-glucopyranoside <=> alpha,alpha-Trehalose. 1-alpha-D-[(1->4)-alpha-D-Glucosyl](n-1)-alpha-D-glucopyranoside + H2O <=> alpha,alpha-Trehalose + Maltodextrin (R11256, EC 3.2.1.141). Catalysed by maltooligosyltrehalose trehalohydrolase: SEEH1578_17040.

Reaction sequence 14
Step 1: L-Valine <=> 3-Methyl-2-oxobutanoic acid. Reaction R01214 (SEEH1578_05630), as in step 5 of reaction sequence 2.
Step 2: 3-Methyl-2-oxobutanoic acid <=> 2-Dehydropantoate. 5,10-Methylenetetrahydrofolate + 3-Methyl-2-oxobutanoic acid + H2O <=> Tetrahydrofolate + 2-Dehydropantoate (R01226, EC 2.1.2.11). Catalysed by 3-methyl-2-oxobutanoate hydroxymethyltransferase: panB (SEEH1578_10025).
Step 3: 2-Dehydropantoate <=> (R)-Pantoate. (R)-Pantoate + NADP+ <=> 2-Dehydropantoate + NADPH + H+ (R02472, EC 1.1.1.169). Catalysed by 2-dehydropantoate 2-reductase: SEEH1578_11600, SEEH1578_22190.
Step 4: New starting compound: L-Aspartate <=> beta-Alanine. L-Aspartate <=> beta-Alanine + CO2 (R00489, EC 4.1.1.11). Catalysed by aspartate 1-decarboxylase: SEEH1578_10015.

Name of this pathway: Biosynthesis of secondary metabolites - Salmonella enterica subsp. enterica serovar Heidelberg 41578
KEGG pathway seeh01110
Class: Pathway map
